One subsystem of 1520815.0 (lanl/friendlyNets), a genome-scale metabolic model of Ruminococcaceae bacterium D5: 39 reactions and 28 genes.
The model file names no subsystems; reactions are grouped by the subsystem or pathway that their identifiers have in BiGG, VMH, KEGG or MetaCyc, so a group may be only a fragment of its pathway.

1. ATP:CMP phosphotransferase, EC 2.7.4.14, 2.7.4.25
   ATP + CMP + H+ <-> ADP + CDP  (cytosol)
   Genes: SFJ55090.1 or SFJ54333.1

2. ATP:CDP phosphotransferase, EC 2.7.4.6
   ATP + CDP -> ADP + CTP  (cytosol)

3. 2'-Deoxyuridine 5'-triphosphate:oxydized-thioredoxin 2'-oxidoreductase, EC 1.17.4.2
   trdrd + CTP -> dCTP + trdox + H2O  (cytosol)
   Genes: SFJ46457.1 or SFJ46486.1

4. NADPH:oxidized-thioredoxin oxidoreductase, EC 1.6.4.5, 1.8.1.9
   NADPH + H+ + trdox <-> NADP + trdrd  (cytosol)
   Genes: SFJ35329.1 or SFI61921.1

5. 2'-Deoxyuridine 5'-triphosphate:oxydized-thioredoxin 2'-oxidoreductase, EC 1.17.4.2
   UTP + trdrd -> dUTP + H2O + trdox  (cytosol)
   Genes: SFJ46457.1 or SFJ46486.1

6. dUTP nucleotidohydrolase, EC 3.6.1.19, 3.6.1.23
   H2O + dUTP -> PPi + 2 H+ + dUMP  (cytosol)
   Genes: SFI43515.1

7. ATP:dUMP phosphotransferase, EC 2.7.4.4, 2.7.4.9
   ATP + H+ + dUMP <-> dUDP + ADP  (cytosol)
   Genes: SFI88371.1

8. 2'-Deoxyuridine 5'-monophosphate phosphohydrolase, EC 3.1.3.5
   H2O + dUMP -> Phosphate + Deoxyuridine  (cytosol)
   Genes: SFJ56139.1

9. deoxyuridine:orthophosphate 2-deoxy-D-ribosyltransferase, EC 2.4.2.1, 2.4.2.23, 2.4.2.3
   Phosphate + Deoxyuridine <-> Uracil + deoxyribose-1-phosphate  (cytosol)
   Genes: SFJ21343.1 or SFJ21227.1

10. uracil hydro-lyase (adding D-ribose 5-phosphate;pseudouridine-5'-phosphate-forming), EC 3.2.-.-, 4.2.1.70
   Uracil + ribose-5-phosphate -> Pseudouridine 5'-phosphate + H2O  (cytosol)
   Genes: SFI80959.1

11. UMP:diphosphate phospho-alpha-D-ribosyltransferase, EC 2.4.2.9
   Uracil + PRPP -> PPi + H+ + UMP  (cytosol)
   Genes: SFI65352.1 and SFJ45706.1

12. Uridine 5'-monophosphate phosphohydrolase, EC 3.1.3.5
   H2O + UMP -> Uridine + Phosphate  (cytosol)
   Genes: SFJ56139.1

13. Uridine:phosphate alpha-D-ribosyltransferase, EC 2.4.2.2, 2.4.2.3
   Phosphate + Uridine <-> Uracil + Ribose 1-phosphate  (cytosol)
   Genes: SFJ21343.1

14. Cytidine:orthophosphate alpha-D-ribosyltransferase, EC 2.4.2.2
   Phosphate + Cytidine <-> Cytosine + Ribose 1-phosphate  (cytosol)
   Genes: SFJ21343.1

15. ATP:UMP phosphotransferase, EC 2.7.4.14, 2.7.4.22, 2.7.4.4
   ATP + H+ + UMP <-> ADP + UDP  (cytosol)
   Genes: SFJ44064.1

16. thymidine:phosphate deoxy-alpha-D-ribosyltransferase, EC 2.4.2.2, 2.4.2.4
   Thymidine + Phosphate <-> Thymine + deoxyribose-1-phosphate  (cytosol)
   Genes: SFJ21343.1

17. ATP:deoxyuridine 5'-phosphotransferase, EC 2.7.1.21
   ATP + Deoxyuridine -> ADP + H+ + dUMP  (cytosol)

18. 5,10-Methylenetetrahydrofolate:dUMP C-methyltransferase, EC 2.1.1.45
   5-10-Methylenetetrahydrofolate + dUMP -> dTMP + Dihydrofolate  (cytosol)

19. Thymidylate 5'-phosphohydrolase, EC 3.1.3.35, 3.1.3.5
   dTMP + H2O -> Phosphate + Thymidine  (cytosol)
   Genes: SFJ56139.1

20. ATP:dTMP phosphotransferase, EC 2.7.4.12, 2.7.4.13, 2.7.4.9
   ATP + H+ + dTMP <-> ADP + dTDP  (cytosol)
   Genes: SFI88371.1

21. ATP:dTDP phosphotransferase, EC 2.7.4.6
   ATP + dTDP -> ADP + TTP  (cytosol)

22. CTP diphosphohydrolase (diphosphate-forming), EC 3.6.1.-, 3.6.1.65, 3.6.1.8
   H2O + CTP -> PPi + CMP + 2 H+  (cytosol)
   Genes: SFJ57217.1

23. ATP:dCMP phosphotransferase, EC 2.7.4.14, 2.7.4.25
   dCMP + ATP + H+ <-> dCDP + ADP  (cytosol)
   Genes: SFJ55090.1 or SFJ54333.1

24. 2'-Deoxycytidine 5'-monophosphate phosphohydrolase, EC 3.1.3.-, 3.1.3.5
   H2O + dCMP -> Deoxycytidine + Phosphate  (cytosol)
   Genes: SFJ56139.1

25. Deoxycytidine aminohydrolase, EC 3.5.4.14, 3.5.4.5
   H2O + H+ + Deoxycytidine -> Deoxyuridine + NH3  (cytosol)
   Genes: SFJ21308.1

26. dCMP aminohydrolase, EC 3.5.4.12
   H2O + H+ + dCMP -> dUMP + NH3  (cytosol)
   Genes: SFI53355.1

27. (S)-Dihydroorotate amidohydrolase, EC 3.5.2.3
   S-Dihydroorotate + H2O <-> N-Carbamoyl-L-aspartate + H+  (cytosol)
   Genes: SFI65433.1

28. Cytidine-5'-monophosphate phosphohydrolase, EC 3.1.3.5, 3.1.3.91
   H2O + CMP -> Cytidine + Phosphate  (cytosol)
   Genes: SFJ56139.1

29. Cytidine aminohydrolase, EC 3.5.4.5
   H2O + H+ + Cytidine -> NH3 + Uridine  (cytosol)
   Genes: SFJ21308.1

30. P1,P4-bis(5'-uridyl)-tetraphosphate uridylohydrolase, EC 3.6.1.17
   UppppU + H2O -> UTP + H+ + UMP  (cytosol)
   Genes: SFI52009.1

31. Uridine triphosphate pyrophosphohydrolase, EC 3.6.1.19, 3.6.1.8
   H2O + UTP -> PPi + 2 H+ + UMP  (cytosol)
   Genes: SFJ57217.1

32. UTP:L-glutamine amido-ligase (ADP-forming), EC 6.3.4.2
   H2O + ATP + L-Glutamine + UTP -> ADP + Phosphate + L-Glutamate + CTP + 2 H+  (cytosol)
   Genes: SFJ48673.1

33. UTP:ammonia ligase(ADP-forming), EC 6.3.4.2
   ATP + NH3 + UTP -> ADP + Phosphate + CTP + 2 H+  (cytosol)
   Genes: SFJ48673.1

34. hydrogen-carbonate:L-glutamine amido-ligase (ADP-forming, carbamate-phosphorylating), EC 6.3.5.5
   H2O + 2 ATP + L-Glutamine + H2CO3 -> 2 ADP + Phosphate + L-Glutamate + 2 H+ + Carbamoylphosphate  (cytosol)
   Genes: SFJ12738.1 and SFJ12687.1

35. Carbamoyl-phosphate:L-aspartate carbamoyltransferase, EC 2.1.3.2
   L-Aspartate + Carbamoylphosphate -> Phosphate + H+ + N-Carbamoyl-L-aspartate  (cytosol)
   Genes: SFI65387.1

36. (S)-dihydroorotate:NAD+ oxidoreductase, EC 1.3.1.14, 1.3.3.2
   NAD + S-Dihydroorotate <-> NADH + H+ + Orotate  (cytosol)
   Genes: SFI65502.1 or SFI65537.1

37. Orotidine-5'-phosphate:diphosphate phospho-alpha-D-ribosyl-transferase, EC 2.4.2.10
   Orotate + PRPP -> PPi + H+ + Orotidylic acid  (cytosol)
   Genes: SFI65571.1

38. orotidine-5'-phosphate carboxy-lyase (UMP-forming), EC 4.1.1.23
   Orotidylic acid + H+ -> CO2 + UMP  (cytosol)
   Genes: SFI65465.1

39. ATP:UDP phosphotransferase, EC 2.7.4.6
   ATP + UDP -> ADP + UTP  (cytosol)

Subsystem: Pyrimidine metabolism